Glutamate metabolism in an organism or community that the file does not name
Subsystem of GCF_020709535.1 (pascalaldo/bigg_models_data), a genome-scale metabolic model of an organism or community that the file does not name. It holds 6 reactions and 12 genes.
The model file names no subsystems; reactions are grouped by the subsystem or pathway that their identifiers have in BiGG, VMH, KEGG or MetaCyc, so a group may be only a fragment of its pathway.

reaction | equation | compartment | EC | gene rule | PMID
UDPACGLP: UDP N acetylglucosamine diphosphorylase | N-Acetyl-D-glucosamine 1-phosphate + H+ + UTP ⇌ Diphosphate + UDP-N-acetyl-D-galactosamine | cytosol | 2.7.7.23 | CLOINNGCF_020709535_12415 | -
GLNS: Glutamine synthetase | ATP + L-Glutamate + Ammonium → ADP + L-Glutamine + H+ + Phosphate | cytosol | 6.3.1.2 | CLOINNGCF_020709535_11380 or CLOINNGCF_020709535_16080 | -
GLUN: Glutaminase | L-Glutamine + H2O → L-Glutamate + Ammonium | cytosol | 1.4.1.13, 1.4.7.1, 3.5.1.2, 3.5.1.38, 4.3.3.6, 6.3.4.2, 6.3.5.2, 6.3.5.4, 6.3.5.5 | CLOINNGCF_020709535_16265 or CLOINNGCF_020709535_19845 | -
GLUDy: Glutamate dehydrogenase (NADP) | L-Glutamate + H2O + NADP+ ⇌ 2-Oxoglutarate + H+ + NADPH + Ammonium | cytosol | 1.4.1.13, 1.4.1.3, 1.4.1.4 | CLOINNGCF_020709535_07005 or CLOINNGCF_020709535_11400 | -
GLUSx: Glutamate synthase  NADH2 | 2-Oxoglutarate + L-Glutamine + H+ + NADH → 2 L-Glutamate + NAD+ | cytosol | 1.4.1.14 | CLOINNGCF_020709535_16265 or (CLOINNGCF_020709535_11385 and CLOINNGCF_020709535_11390 and CLOINNGCF_020709535_11395 and CLOINNGCF_020709535_11575) | -
GLUSy: Glutamate synthase (NADPH) | 2-Oxoglutarate + L-Glutamine + H+ + NADPH → 2 L-Glutamate + NADP+ | cytosol | 1.4.1.13 | CLOINNGCF_020709535_11390 or CLOINNGCF_020709535_16265 or (CLOINNGCF_020709535_11390 and CLOINNGCF_020709535_12060) | -